Pathway: Bacterial secretion system - Legionella pneumophila subsp. pneumophila Philadelphia 1 (serogroup 1)
KEGG pathway lpn03070
Organism: Legionella pneumophila subsp. pneumophila Philadelphia 1 (serogroup 1) (Prokaryotes > Bacteria > other Gammaproteobacteria > Legionella)
Derived from the reference map by orthology, which does not show that the pathway is active here.
Class: Environmental Information Processing > Membrane transport

[Genes]
  lpg0699: outer membrane protein TolC [K12340]
  lpg2925: outer membrane efflux protein [K12340]
  lpg1320: type II protein secretion LspD [K02453]
  lpg0895: hypothetical protein [K02452]
  gspF (lpg1363): type II protein secretion LspF [K02455]
  gspG (lpg1362): type II protein secretion LspG [K02456]
  xcpU (lpg1361): general secretion pathway protein LspH [K02457]
  lpg1360: general secretion pathway protein LspI [K02458]
  xcpW (lpg1359): general secretion pathway protein LspJ [K02459]
  xcpX (lpg1358): general secretion pathway protein LspK [K02460]
  lpg1874: general secretion pathway protein L [K02461]
  yghD (lpg1875): putative general secretion pathway protein M-type YghD [K02462]
  lpg1319: type II secretory pathway protein E [K02454; EC 7.4.2.8]
  secD (lpg2001): protein export protein SecD [K03072]
  secF (lpg2000): protein export protein SecF [K03074]
  secE (lpg0316): preprotein translocase, SecE subunit [K03073]
  secG (lpg2791): preprotein translocase, SecG subunit [K03075]
  secY (lpg0349): preprotein translocase SecY [K03076]
  yajC (lpg2002): transmembrane protein YajC, preprotein translocase subunit [K03210]
  lpg3002: inner membrane protein, 60 kDa [K03217]
  secA (lpg1463): preprotein translocase; secretion protein SecA [K03070; EC 7.4.2.8]
  ftsY (lpg2670): cell division membrane protein FtsY [K03110]
  secB (lpg2308): protein export protein SecB [K03071]
  ffh (lpg0400): signal recognition particle protein Ffh [K03106; EC 3.6.5.4]
  tatB (lpg2906): sec-independent protein translocase TatB [K03117]
  tatC (lpg2930): sec-independent (periplasmic) protein translocase protein TatC [K03118]
  lpg1255: LvhB3 [K03198]
  virB5 (lpg1253): LvhB5 [K03200]
  lpg1252: LvhB7 [K03202]
  virB9 (lpg1248): LvhB9 [K03204]
  virB6 (lpg1250): LvhB6 [K03201]
  virB8 (lpg1249): LvhB8 [K03203]
  lpg1247: LvhB10 [K03195]
  virB4 (lpg1254): LvhB4 [K03199; EC 7.4.2.8]
  virB11 (lpg1246): LvhB11 [K03196; EC 7.4.2.8]
  virD4 (lpg1245): LvhD4 [K03205; EC 7.4.2.8]
